Pyrimidine metabolism in an organism or community that the file does not name
Subsystem of SRR9274882.asm1 (Gibbons-Lab/2021_microbiome_course_data), a genome-scale metabolic model of an organism or community that the file does not name. It holds 5 reactions and 4 genes.
The model file names no subsystems; reactions are grouped by the subsystem or pathway that their identifiers have in BiGG, VMH, KEGG or MetaCyc, so a group may be only a fragment of its pathway.

reaction | equation | compartment | EC | gene rule | PMID
DCMP deaminase | DCMP + H2O + H+ → DUMP + Ammonium | cytosol | 3.5.4.12 | k141_104_142 | -
DCTP deaminase | CTP + H2O + H+ → Ammonium + UTP | cytosol | 3.5.4.13 | k141_101_42 | -
RNTR4_2 | Reduced FMN + UTP → DUTP + FMN C17H19N4O9P + H2O | cytosol | - | k141_97_21 | -
Pyruvate kinase(5) | H+ + IDP + Phosphoenolpyruvate → ITP + Pyruvate | cytosol | 2.7.1.40 | k141_42_192 | -
RNTR3_2 | CTP + Reduced FMN → DCTP + FMN C17H19N4O9P + H2O | cytosol | - | k141_97_21 | -